One subsystem of 4B03 (sirno/niche_expansion_data), a genome-scale metabolic model of an organism or community that the file does not name: 14 reactions and 16 genes.
The model file names no subsystems; reactions are grouped by the subsystem or pathway that their identifiers have in BiGG, VMH, KEGG or MetaCyc, so a group may be only a fragment of its pathway.

1. Phosphoribosylpyrophosphate synthetase, EC 2.7.6.1
   ATP + Alpha-D-Ribose 5-phosphate ⇌ AMP + H+ + 5-Phospho-alpha-D-ribose 1-diphosphate  (cytosol)
   Genes: SEED_fig_6666666_336698_peg_201

2. ATP phosphoribosyltransferase, EC 2.4.2.17
   ATP + 5-Phospho-alpha-D-ribose 1-diphosphate → Diphosphate + 1-(5-Phosphoribosyl)-ATP  (cytosol)
   Genes: SEED_fig_6666666_336698_peg_3719

3. Phosphoribosyl-ATP pyrophosphatase, EC 3.6.1.31
   H2O + 1-(5-Phosphoribosyl)-ATP → H+ + Diphosphate + 1-(5-Phosphoribosyl)-AMP  (cytosol)
   Genes: SEED_fig_6666666_336698_peg_3712

4. Phosphoribosyl-AMP cyclohydrolase, EC 3.5.4.19
   H2O + 1-(5-Phosphoribosyl)-AMP → 1-(5-Phosphoribosyl)-5-[(5-phosphoribosylamino)methylideneamino]imidazole-4-carboxamide  (cytosol)
   Genes: SEED_fig_6666666_336698_peg_3712

5. 1-(5-phosphoribosyl)-5-[(5-phosphoribosylamino)methylideneamino)imidazole-4-carboxamide isomerase, EC 5.3.1.16
   1-(5-Phosphoribosyl)-5-[(5-phosphoribosylamino)methylideneamino]imidazole-4-carboxamide ⇌ 5-[(5-phospho-1-deoxyribulos-1-ylamino)methylideneamino]-1-(5-phosphoribosyl)imidazole-4-carboxamide  (cytosol)
   Genes: SEED_fig_6666666_336698_peg_3714

6. Imidazole-glycerol-3-phosphate synthase, EC 4.1.3.-
   L-Glutamine + 5-[(5-phospho-1-deoxyribulos-1-ylamino)methylideneamino]-1-(5-phosphoribosyl)imidazole-4-carboxamide → 5-Amino-1-(5-Phospho-D-ribosyl)imidazole-4-carboxamide + D-erythro-1-(Imidazol-4-yl)glycerol 3-phosphate + L-Glutamate + H+  (cytosol)
   Genes: SEED_fig_6666666_336698_peg_3713 and SEED_fig_6666666_336698_peg_3715

7. Imidazoleglycerol-phosphate dehydratase, EC 4.2.1.19
   D-erythro-1-(Imidazol-4-yl)glycerol 3-phosphate → H2O + 3-(Imidazol-4-yl)-2-oxopropyl phosphate  (cytosol)
   Genes: SEED_fig_6666666_336698_peg_3716

8. Histidinol-phosphate transaminase, EC 2.6.1.9
   L-Glutamate + 3-(Imidazol-4-yl)-2-oxopropyl phosphate → 2-Oxoglutarate + L-Histidinol phosphate  (cytosol)
   Genes: SEED_fig_6666666_336698_peg_2931 or SEED_fig_6666666_336698_peg_3451 or SEED_fig_6666666_336698_peg_3717

9. Histidinol-phosphatase, EC 3.1.3.15
   H2O + L-Histidinol phosphate → L-Histidinol + Phosphate  (cytosol)
   Genes: SEED_fig_6666666_336698_peg_3716

10. Histidinol dehydrogenase, EC 1.1.1.23
   H2O + L-Histidinol + 2 NAD+ → 3 H+ + L-Histidine + 2 NADH  (cytosol)
   Genes: SEED_fig_6666666_336698_peg_1259 or SEED_fig_6666666_336698_peg_3718

11. Histidase r, EC 4.3.1.3
   L-Histidine → Ammonium + Urocanate  (cytosol)
   Genes: SEED_fig_6666666_336698_peg_2542

12. Urocanase, EC 4.2.1.49
   H2O + Urocanate → 4-Imidazolone-5-propanoate  (cytosol)
   Genes: SEED_fig_6666666_336698_peg_2543

13. Imidazolonepropionase, EC 3.5.2.7
   H2O + 4-Imidazolone-5-propanoate → H+ + N-Formimidoyl-L-glutamate  (cytosol)
   Genes: SEED_fig_6666666_336698_peg_2545

14. Formimidoylglutamase, EC 3.5.3.8
   H+ + H2O + N-Formimidoyl-L-glutamate → L-Glutamate + Formamide  (cytosol)
   Genes: SEED_fig_6666666_336698_peg_2546

Genes: SEED_fig_6666666_336698_peg_3719, SEED_fig_6666666_336698_peg_2546, SEED_fig_6666666_336698_peg_2542, SEED_fig_6666666_336698_peg_1259, SEED_fig_6666666_336698_peg_3718, SEED_fig_6666666_336698_peg_3716, SEED_fig_6666666_336698_peg_2931, SEED_fig_6666666_336698_peg_3451, SEED_fig_6666666_336698_peg_3717, SEED_fig_6666666_336698_peg_3713, SEED_fig_6666666_336698_peg_3715, SEED_fig_6666666_336698_peg_2545, SEED_fig_6666666_336698_peg_3712, SEED_fig_6666666_336698_peg_3714, SEED_fig_6666666_336698_peg_201, SEED_fig_6666666_336698_peg_2543

Subsystem: Histidine metabolism